A KEGG organism pathway
Organism: Hydrogenophaga sp. BPS33 (Prokaryotes > Bacteria > Betaproteobacteria > Hydrogenophaga)
Genes are placed on KEGG's reference pathway by orthology. The organism may not use every step.

Reactions
* Trinitrotoluene => 4-Hydroxylamino-2,6-dinitrotoluene. Trinitrotoluene + 2 NADPH + 2 H+ <=> 4-Hydroxylamino-2,6-dinitrotoluene + 2 NADP+ + H2O (R08014, EC 1.-.-.-). Catalysed by N-ethylmaleimide reductase: F9K07_13645.
* Trinitrotoluene => 4-Hydroxylamino-2,6-dinitrotoluene. Trinitrotoluene + 2 NADH + 2 H+ <=> 4-Hydroxylamino-2,6-dinitrotoluene + 2 NAD+ + H2O (R08017, EC 1.-.-.-). Catalysed by N-ethylmaleimide reductase: F9K07_13645.
* Trinitrotoluene => 2-Hydroxylamino-4,6-dinitrotoluene. Trinitrotoluene + 2 NADH + 2 H+ <=> 2-Hydroxylamino-4,6-dinitrotoluene + 2 NAD+ + H2O (R08042, EC 1.-.-.-). Catalysed by N-ethylmaleimide reductase: F9K07_13645.

Name of this pathway: Nitrotoluene degradation - Hydrogenophaga sp. BPS33
KEGG pathway hyn00633
Class: Metabolism > Xenobiotics biodegradation and metabolism
